De Novo Triacylglycerol Biosynthesis TG(i-21:0/i-21:0/a-17:0) (SMP0107766, PW108807)

Organism: Rattus norvegicus
Category: Metabolic

Summary
A triglyceride (TG, triacylglycerol, TAG, or triacylglyceride) is an ester derived from glycerol and three fatty acids. Triglycerides are the main constituents of body fat in humans and other animals, as well as vegetable fat. They are also present in the blood to enable the bidirectional transference of adipose fat and blood glucose from the liver, and are a major component of human skin oils (Wikipedia). De novo biosynthesis of triglycerides is also known as the phosphatidic acid pathway, and it is mainly associated with the liver and adipose tissue. All membrane-localized enzymes are coloured dark green in the image. First, dihydroxyacetone phosphate (or glycerone phosphate) from glycolysis is used by the cytosolic enzyme glycerol-3-phosphate dehydrogenase [NAD(+)] to synthesize sn-glycerol 3-phosphate. Second, the mitochondrial outer membrane enzyme glycerol-3-phosphate acyltransferase esterifies an acyl-group to the sn-1 position of sn-glycerol 3-phosphate to form 1-acyl-sn-glycerol 3-phosphate (lysophosphatidic acid or LPA). The next three steps are localized to the endoplasmic reticulum membrane. The enzyme 1-acyl-sn-glycerol-3-phosphate acyltransferase converts LPA into phosphatidic acid (1,2-diacyl-sn-glycerol 3-phosphate) by esterifying an acyl-group to the sn-2 position of the glycerol backbone. Next, magnesium-dependent phosphatidate phosphatase catalyzes the conversion of phosphatidic acid into diacylglycerol. Last, the enzyme diacylglycerol O-acyltransferase synthesizes triacylglycerol from diacylglycerol and a fatty acyl-CoA.

Reactions and transport
1. NADH + Dihydroxyacetone phosphate + Hydrogen Ion => NAD + Glycerol 3-phosphate; catalysed by Glycerol-3-phosphate dehydrogenase [NAD(+)], cytoplasmic (Gpd1l)
2. Isoheneicosanoyl-CoA + Glycerol 3-phosphate => Coenzyme A + LPA(i-21:0/0:0); catalysed by Glycerol-3-phosphate acyltransferase 2, mitochondrial (Gpat2)
3. Transport: LPA(i-21:0/0:0) [Mitochondrial Outer Membrane] => LPA(i-21:0/0:0) [Endoplasmic Reticulum Membrane]
4. Isoheneicosanoyl-CoA + LPA(i-21:0/0:0) => Coenzyme A + PA(i-21:0/i-21:0); catalysed by 1-acylglycerol-3-phosphate O-acyltransferase 1
5. Water + PA(i-21:0/i-21:0) => DG(i-21:0/i-21:0/0:0) + Phosphate; catalysed by Lipin 2
6. Anteisoheptadecanoyl-CoA + DG(i-21:0/i-21:0/0:0) => Coenzyme A + TG(i-21:0/i-21:0/a-17:0); catalysed by Diacylglycerol O-acyltransferase (Dgat1)

Linked pathways
Glycolysis via Dihydroxyacetone phosphate

Proteins
Glycerol-3-phosphate dehydrogenase [NAD(+)] (Gpd1l, D3ZAP9); Glycerol-3-phosphate acyltransferase 2, mitochondrial (Gpat2, D3ZI76); 1-acylglycerol-3-phosphate O-acyltransferase 1; Lipin 2; Diacylglycerol O-acyltransferase 1 (Dgat1, Q9ERM3)

Metabolites
Anteisoheptadecanoyl-CoA; Coenzyme A; DG(i-21:0/i-21:0/0:0); Dihydroxyacetone phosphate; Glycerol 3-phosphate; Hydrogen Ion; Isoheneicosanoyl-CoA; LPA(i-21:0/0:0); NAD; NADH; PA(i-21:0/i-21:0); Phosphate; TG(i-21:0/i-21:0/a-17:0); Water